N-glycan metabolism in Homo sapiens
Subsystem of blankName (saracardoso/Metabolic_Models), a genome-scale metabolic model of Homo sapiens. It holds 84 reactions and 69 genes.

- dolichyl-phosphate-D-mannose + G00006 -> dolichyl-phosphate + G10595 + H+ in the endoplasmic reticulum. MAR07274 (EC 2.4.1.258), encoded by ALG3.
- dolichyl-phosphate + H2O -> dolichol + Pi in the endoplasmic reticulum. MAR07261 (EC 2.4.1.256), encoded by ALG10. Closed in the default model.
- dolichol [endoplasmic reticulum] -> dolichol [cytosol]. Dolichol Diffusion, Human (Uterus) (EC 3.6.1.43), no gene assigned. Closed in the default model.
- CTP + dolichol -> CDP + dolichyl-phosphate + H+ in the cytosol. MAR07263 (EC 2.7.1.108), encoded by DOLK. Closed in the default model.
- dolichyl-phosphate + UDP-N-acetylglucosamine -> N-acetyl-D-glucosaminyldiphosphodolichol + UMP in the cytosol. MAR07264 (EC 2.7.8.15), encoded by DPAGT1.
- N-acetyl-D-glucosaminyldiphosphodolichol + UDP-N-acetylglucosamine -> H+ + N,N-chitobiosyldiphosphodolichol + UDP in the cytosol. MAR07265 (EC 2.4.1.141), encoded by ALG13 or ALG14.
- GDP-mannose + N,N-chitobiosyldiphosphodolichol -> beta-D-mannosyldiacetylchitobiosyldiphosphodolichol + GDP + H+ in the cytosol. MAR07266 (EC 2.4.1.142), encoded by ALG1.
- beta-D-mannosyldiacetylchitobiosyldiphosphodolichol + GDP-mannose -> alpha-D-mannosyl-beta-D-mannosyl-diacetylchitobiosyldiphosphodolichol + GDP + H+ in the cytosol. MAR07267 (EC 2.4.1.132), encoded by ALG2.
- alpha-D-mannosyl-beta-D-mannosyl-diacetylchitobiosyldiphosphodolichol + GDP-mannose -> G00005 + GDP + H+ in the cytosol. MAR07268 (EC 2.4.1.257), encoded by ALG2.
- G00005 + GDP-mannose -> G10526 + GDP + H+ in the cytosol. MAR07269 (EC 2.4.1.131), encoded by ALG11.
- G10526 + GDP-mannose -> G00006 + GDP + H+ in the cytosol. MAR07270 (EC 2.4.1.131), encoded by ALG11.
- dolichyl-phosphate + GDP-mannose -> dolichyl-phosphate-D-mannose + GDP in the cytosol. MAR07271 (EC 2.4.1.83), encoded by (DPM1 and DPM2 and DPM3) or ALG12.
- dolichyl-phosphate + UDP-glucose -> UDP + dolichyl-D-glucosyl-phosphate in the cytosol. UDPglucose:Dolichyl-Phosphate Beta-D-Glucosyltransferase (Liver) (EC 2.4.1.117), encoded by ALG5. PMID 8280060.
- dolichyl-D-glucosyl-phosphate [cytosol] -> dolichyl-D-glucosyl-phosphate [endoplasmic reticulum]. Dolichyl Beta-D-Glucosyl Phosphate Flippase (Liver), no gene assigned. PMID 12137737.
- dolichyl-D-glucosyl-phosphate + G00007 -> dolichyl-phosphate + G10598 + H+ in the endoplasmic reticulum. MAR07279 (EC 2.4.1.267), encoded by ALG6.
- dolichyl-phosphate + UDP-glucose -> dolichyl-D-glucosyl-phosphate + UDP in the endoplasmic reticulum. MAR07278 (EC 2.4.1.117), encoded by ALG5.
- dolichyl-D-glucosyl-phosphate + G10598 -> dolichyl-phosphate + G10599 + H+ in the endoplasmic reticulum. MAR07280 (EC 2.4.1.265), encoded by ALG8.
- dolichyl-D-glucosyl-phosphate + G10599 -> (Glc)3 (GlcNAc)2 (Man)9 (PP-Dol)1 + dolichyl-phosphate + H+ in the endoplasmic reticulum. MAR07281 (EC 2.4.1.256), encoded by ALG10 or ALG10B or ALG8.
- (Glc)3 (GlcNAc)2 (Man)9 (PP-Dol)1 + [protein]-L-asparagine -> (alpha-D-Glucosyl)3-(alpha-D-mannosyl)8-beta-D-mannosyl-diacetylchitobiosyl-L-asparagine (protein) + dolichyl-diphosphate + H+ in the endoplasmic reticulum. MAR07285 (EC 2.4.99.18), encoded by (RPN2 and DAD1 and STT3A and RPN1 and DDOST) or (TUSC3 and RPN2 and DAD1 and STT3B and RPN1 and DDOST).
- (alpha-D-Glucosyl)3-(alpha-D-mannosyl)8-beta-D-mannosyl-diacetylchitobiosyl-L-asparagine (protein) + H2O -> (alpha-D-Glucosyl)2-(alpha-D-mannosyl)8-beta-D-mannosyl-diacetylchitobiosyl-L-asparagine (protein) + glucose in the endoplasmic reticulum. MAR07286 (EC 3.2.1.106), encoded by MOGS.
- (alpha-D-Glucosyl)2-(alpha-D-mannosyl)8-beta-D-mannosyl-diacetylchitobiosyl-L-asparagine (protein) + H2O -> (alpha-D-Glucosyl)-(alpha-D-mannosyl)8-beta-D-mannosyl-diacetylchitobiosyl-L-asparagine (protein) + glucose in the endoplasmic reticulum. MAR07287 (EC 3.2.1.84), encoded by GANAB.
- (alpha-D-Glucosyl)-(alpha-D-mannosyl)8-beta-D-mannosyl-diacetylchitobiosyl-L-asparagine (protein) + H2O -> glucosyl-(alpha-D-mannosyl)7-beta-D-mannosyl-diacetylchitobiosyl-L-asparagine, isoform C (protein) + mannose in the endoplasmic reticulum. MAR07288, no gene assigned. Closed in the default model.
- glucosyl-(alpha-D-mannosyl)7-beta-D-mannosyl-diacetylchitobiosyl-L-asparagine, isoform C (protein) + H2O -> glucosyl-(alpha-D-mannosyl)6-beta-D-mannosyl-diacetylchitobiosyl-L-asparagine (protein) + mannose in the endoplasmic reticulum. MAR07291 (EC 3.2.1.113), encoded by MAN1A1 or MAN1C1 or MAN1B1 or MAN1A2. Closed in the default model.
- (alpha-D-Glucosyl)-(alpha-D-mannosyl)8-beta-D-mannosyl-diacetylchitobiosyl-L-asparagine (protein) + H2O -> glucosyl-(alpha-D-mannosyl)7-beta-D-mannosyl-diacetylchitobiosyl-L-asparagine, isoform B (protein) + mannose in the endoplasmic reticulum. MAR07289 (EC 3.2.1.113), encoded by MAN1A1 or MAN1C1 or MAN1B1 or MAN1A2.
- glucosyl-(alpha-D-mannosyl)7-beta-D-mannosyl-diacetylchitobiosyl-L-asparagine, isoform B (protein) + H2O -> glucosyl-(alpha-D-mannosyl)6-beta-D-mannosyl-diacetylchitobiosyl-L-asparagine (protein) + mannose in the endoplasmic reticulum. MAR07292, no gene assigned.
- (alpha-D-Glucosyl)-(alpha-D-mannosyl)8-beta-D-mannosyl-diacetylchitobiosyl-L-asparagine (protein) + H2O -> (alpha-D-mannosyl)8-beta-D-mannosyl-diacetylchitobiosyl-L-asparagine (protein) + glucose in the endoplasmic reticulum. MAR07290, no gene assigned. Closed in the default model.
- (alpha-D-mannosyl)8-beta-D-mannosyl-diacetylchitobiosyl-L-asparagine (protein) + H2O -> (alpha-D-mannosyl)7-beta-D-mannosyl-diacetylchitobiosyl-L-asparagine, isoform B (protein) + mannose in the endoplasmic reticulum. MAR07293 (EC 3.2.1.113), encoded by MAN1A1 or MAN1C1 or MAN1B1 or MAN1A2. Closed in the default model.
- dolichyl-diphosphate + H2O -> dolichyl-phosphate + H+ + Pi in the endoplasmic reticulum. MAR08691, encoded by DOLPP1.
- dolichyl-D-glucosyl-phosphate + H2O -> dolichyl-phosphate + glucose + H+ in the endoplasmic reticulum. MAR08692, no gene assigned. Closed in the default model.
- dolichyl-phosphate-D-mannose + G10595 -> dolichyl-phosphate + G10596 + H+ in the endoplasmic reticulum. MAR07275 (EC 2.4.1.259), encoded by (DPM1 and DPM2 and DPM3) or ALG9.
- dolichyl-phosphate-D-mannose + G10596 -> dolichyl-phosphate + G10597 + H+ in the endoplasmic reticulum. MAR07276 (EC 2.4.1.260), encoded by ALG12 or ALG3.
- dolichyl-phosphate-D-mannose + G10597 -> dolichyl-phosphate + G00007 + H+ in the endoplasmic reticulum. MAR07277 (EC 2.4.1.261), encoded by ALG9.
- (alpha-D-Glucosyl)3-(alpha-D-mannosyl)8-beta-D-mannosyl-diacetylchitobiosyl-L-asparagine (protein) + 4 H2O -> (alpha-D-mannosyl)7-beta-D-mannosyl-diacetylchitobiosyl-L-asparagine, isoform A (protein) + 3 glucose + mannose in the Golgi apparatus. MAR07301, no gene assigned. Closed in the default model.
- (alpha-D-mannosyl)7-beta-D-mannosyl-diacetylchitobiosyl-L-asparagine, isoform A (protein) + H2O -> (alpha-D-mannosyl)6-beta-D-mannosyl-diacetylchitobiosyl-L-asparagine (protein) (A) + mannose in the Golgi apparatus. MAR07310 (EC 3.2.1.113), encoded by MAN1A1 or MAN1C1 or MAN1B1 or MAN1A2. Closed in the default model.
- (alpha-D-mannosyl)6-beta-D-mannosyl-diacetylchitobiosyl-L-asparagine (protein) (A) + H2O -> (alpha-D-mannosyl)5-beta-D-mannosyl-diacetylchitobiosyl-L-asparagine (protein) (C) + mannose in the Golgi apparatus. MAR07315 (EC 3.2.1.113), encoded by MAN1A1 or MAN1C1 or MAN1B1 or MAN1A2. Closed in the default model.
- (alpha-D-mannosyl)5-beta-D-mannosyl-diacetylchitobiosyl-L-asparagine (protein) (C) + H2O -> (alpha-D-mannosyl)4-beta-D-mannosyl-diacetylchitobiosyl-L-asparagine (protein) + mannose in the Golgi apparatus. MAR07320 (EC 3.2.1.113), encoded by MAN1A1 or MAN1C1 or MAN1B1 or MAN1A2. Closed in the default model.
- (alpha-D-mannosyl)4-beta-D-mannosyl-diacetylchitobiosyl-L-asparagine (protein) + UDP-N-acetylglucosamine -> H+ + nm4masn + UDP in the Golgi apparatus. MAR07323 (EC 2.4.1.101), encoded by MGAT1.
- 2 H2O + nm4masn -> 2 mannose + nm2masn in the Golgi apparatus. MAR07324 (EC 3.2.1.114), encoded by MAN2A1 or MAN2A2.
- nm2masn + UDP-N-acetylglucosamine -> H+ + n2m2masn + UDP in the Golgi apparatus. MAR07325 (EC 2.4.1.143), encoded by MGAT2.
- n2m2masn + UDP-N-acetylglucosamine -> H+ + n2m2nmasn + UDP in the Golgi apparatus. MAR07326 (EC 2.4.1.144), encoded by MGAT3.
- n2m2masn + UDP-N-acetylglucosamine -> G00020 + H+ + UDP in the Golgi apparatus. MAR07327 (EC 2.4.1.145), encoded by MGAT4A or MGAT4B or MGAT4C. Closed in the default model.
- G00020 + UDP-N-acetylglucosamine -> G00021 + H+ + UDP in the Golgi apparatus. MAR07328 (EC 2.4.1.155), encoded by MGAT5. Closed in the default model.
- G00021 + UDP-N-acetylglucosamine -> G00022 + H+ + UDP in the Golgi apparatus. MAR07329 (EC 2.4.1.201), encoded by MGAT4C. PMID 10570912. Closed in the default model.
- GDP-L-fucose + n2m2masn -> fn2m2masn + GDP + H+ in the Golgi apparatus. MAR07332 (EC 2.4.1.68), encoded by FUT8. Closed in the default model.
- fn2m2masn + 2 UDP-galactose -> 2 H+ + l2fn2m2masn + 2 UDP in the Golgi apparatus. MAR07333 (EC 2.4.1.38), encoded by B4GALT1 or B4GALT2 or B4GALT5 or B4GALT3. Closed in the default model.
- 2 CMP-N-acetylneuraminate + l2fn2m2masn -> 2 CMP + 2 H+ + PA6 in the Golgi apparatus. MAR07334 (EC 2.4.99.1), encoded by ST6GAL1 or ST6GAL2. Closed in the default model.
- n2m2masn + UDP-N-acetylglucosamine -> H+ + n3m2masn + UDP in the Golgi apparatus. MAR08693 (EC 2.4.1.145), encoded by MGAT4A or MGAT4B or MGAT4C. Closed in the default model.
- n3m2masn + UDP-N-acetylglucosamine -> H+ + n4m2masn + UDP in the Golgi apparatus. MAR08694 (EC 2.4.1.155), encoded by MGAT5. Closed in the default model.
- n4m2masn + UDP-N-acetylglucosamine -> H+ + n5m2masn + UDP in the Golgi apparatus. MAR08695, no gene assigned. Closed in the default model.
- (alpha-D-mannosyl)7-beta-D-mannosyl-diacetylchitobiosyl-L-asparagine, isoform A (protein) + H2O -> (alpha-D-mannosyl)6-beta-D-mannosyl-diacetylchitobiosyl-L-asparagine (protein) (C) + mannose in the Golgi apparatus. MAR07313 (EC 3.2.1.113), encoded by MAN1A1 or MAN1C1 or MAN1B1 or MAN1A2. Closed in the default model.
- (alpha-D-mannosyl)6-beta-D-mannosyl-diacetylchitobiosyl-L-asparagine (protein) (C) + H2O -> (alpha-D-mannosyl)5-beta-D-mannosyl-diacetylchitobiosyl-L-asparagine (protein) (C) + mannose in the Golgi apparatus. MAR07319 (EC 3.2.1.113), encoded by MAN1A1 or MAN1C1 or MAN1B1 or MAN1A2. Closed in the default model.
- (alpha-D-Glucosyl)2-(alpha-D-mannosyl)8-beta-D-mannosyl-diacetylchitobiosyl-L-asparagine (protein) + 3 H2O -> (alpha-D-mannosyl)7-beta-D-mannosyl-diacetylchitobiosyl-L-asparagine, isoform A (protein) + 2 glucose + mannose in the Golgi apparatus. MAR07302, no gene assigned. Closed in the default model.
- (alpha-D-Glucosyl)-(alpha-D-mannosyl)8-beta-D-mannosyl-diacetylchitobiosyl-L-asparagine (protein) + 2 H2O -> (alpha-D-mannosyl)7-beta-D-mannosyl-diacetylchitobiosyl-L-asparagine, isoform A (protein) + glucose + mannose in the Golgi apparatus. MAR07303, no gene assigned. Closed in the default model.
- glucosyl-(alpha-D-mannosyl)7-beta-D-mannosyl-diacetylchitobiosyl-L-asparagine, isoform C (protein) + 2 H2O -> (alpha-D-mannosyl)6-beta-D-mannosyl-diacetylchitobiosyl-L-asparagine (protein) (C) + glucose + mannose in the Golgi apparatus. MAR07304, no gene assigned. Closed in the default model.
- glucosyl-(alpha-D-mannosyl)7-beta-D-mannosyl-diacetylchitobiosyl-L-asparagine, isoform B (protein) + 2 H2O -> (alpha-D-mannosyl)6-beta-D-mannosyl-diacetylchitobiosyl-L-asparagine (protein) (B2) + glucose + mannose in the Golgi apparatus. MAR07305, no gene assigned. Closed in the default model.
- (alpha-D-mannosyl)6-beta-D-mannosyl-diacetylchitobiosyl-L-asparagine (protein) (B2) + H2O -> (alpha-D-mannosyl)5-beta-D-mannosyl-diacetylchitobiosyl-L-asparagine (protein) (B1) + mannose in the Golgi apparatus. MAR07317 (EC 3.2.1.113), encoded by MAN1A1 or MAN1C1 or MAN1B1 or MAN1A2. Closed in the default model.
- (alpha-D-mannosyl)5-beta-D-mannosyl-diacetylchitobiosyl-L-asparagine (protein) (B1) + H2O -> (alpha-D-mannosyl)4-beta-D-mannosyl-diacetylchitobiosyl-L-asparagine (protein) + mannose in the Golgi apparatus. MAR07321 (EC 3.2.1.113), encoded by MAN1A1 or MAN1C1 or MAN1B1 or MAN1A2.
- (alpha-D-mannosyl)6-beta-D-mannosyl-diacetylchitobiosyl-L-asparagine (protein) (B2) + H2O -> (alpha-D-mannosyl)5-beta-D-mannosyl-diacetylchitobiosyl-L-asparagine (protein) (B2) + mannose in the Golgi apparatus. MAR07318 (EC 3.2.1.113), encoded by MAN1A1 or MAN1C1 or MAN1B1 or MAN1A2. Closed in the default model.
- (alpha-D-mannosyl)5-beta-D-mannosyl-diacetylchitobiosyl-L-asparagine (protein) (B2) + H2O -> (alpha-D-mannosyl)4-beta-D-mannosyl-diacetylchitobiosyl-L-asparagine (protein) + mannose in the Golgi apparatus. MAR07322 (EC 3.2.1.113), encoded by MAN1A1 or MAN1C1 or MAN1B1 or MAN1A2. Closed in the default model.
- glucosyl-(alpha-D-mannosyl)6-beta-D-mannosyl-diacetylchitobiosyl-L-asparagine (protein) + 2 H2O -> (alpha-D-mannosyl)5-beta-D-mannosyl-diacetylchitobiosyl-L-asparagine (protein) (B1) + glucose + mannose in the Golgi apparatus. MAR07306, no gene assigned.
- (alpha-D-mannosyl)8-beta-D-mannosyl-diacetylchitobiosyl-L-asparagine (protein) + H2O -> (alpha-D-mannosyl)7-beta-D-mannosyl-diacetylchitobiosyl-L-asparagine, isoform A (protein) + mannose in the Golgi apparatus. MAR07308 (EC 3.2.1.113), encoded by MAN1A1 or MAN1C1 or MAN1B1 or MAN1A2. Closed in the default model.
- (alpha-D-mannosyl)8-beta-D-mannosyl-diacetylchitobiosyl-L-asparagine (protein) + H2O -> (alpha-D-mannosyl)7-beta-D-mannosyl-diacetylchitobiosyl-L-asparagine, isoform C (protein) + mannose in the Golgi apparatus. MAR07309 (EC 3.2.1.113), encoded by MAN1A1 or MAN1C1 or MAN1B1 or MAN1A2. Closed in the default model.
- (alpha-D-mannosyl)7-beta-D-mannosyl-diacetylchitobiosyl-L-asparagine, isoform C (protein) + H2O -> (alpha-D-mannosyl)6-beta-D-mannosyl-diacetylchitobiosyl-L-asparagine (protein) (C) + mannose in the Golgi apparatus. MAR07314 (EC 3.2.1.113), encoded by MAN1A1 or MAN1C1 or MAN1B1 or MAN1A2. Closed in the default model.
- (alpha-D-mannosyl)7-beta-D-mannosyl-diacetylchitobiosyl-L-asparagine, isoform B (protein) + H2O -> (alpha-D-mannosyl)6-beta-D-mannosyl-diacetylchitobiosyl-L-asparagine (protein) (B1) + mannose in the Golgi apparatus. MAR07311 (EC 3.2.1.113), encoded by MAN1A1 or MAN1C1 or MAN1B1 or MAN1A2. Closed in the default model.
- (alpha-D-mannosyl)6-beta-D-mannosyl-diacetylchitobiosyl-L-asparagine (protein) (B1) + H2O -> (alpha-D-mannosyl)5-beta-D-mannosyl-diacetylchitobiosyl-L-asparagine (protein) (B1) + mannose in the Golgi apparatus. MAR07316 (EC 3.2.1.113), encoded by MAN1A1 or MAN1C1 or MAN1B1 or MAN1A2. Closed in the default model.
- (alpha-D-mannosyl)7-beta-D-mannosyl-diacetylchitobiosyl-L-asparagine, isoform B (protein) + H2O -> (alpha-D-mannosyl)6-beta-D-mannosyl-diacetylchitobiosyl-L-asparagine (protein) (B2) + mannose in the Golgi apparatus. MAR07312 (EC 3.2.1.113), encoded by MAN1A1 or MAN1C1 or MAN1B1 or MAN1A2. Closed in the default model.
- H2O + PA6 -> 6-deoxy-L-galactose + de-Fuc form of PA6 in the extracellular. MAR07580 (EC 3.2.1.51), encoded by FUCA2 or FUCA1.
- H2O + PA6 -> 6-deoxy-L-galactose + de-Fuc form of PA6 in the lysosome. MAR07582 (EC 3.2.1.51), encoded by FUCA2 or FUCA1.
- de-Fuc form of PA6 + H2O -> [protein]-L-asparagine + de-Fuc form of PA6 (wo peptide linkage) in the lysosome. MAR07574 (EC 3.5.1.26), encoded by AGA.
- de-Fuc form of PA6 (wo peptide linkage) + H2O -> de-Fuc, GlcNAc removed PA6 (wo peptide linkage) + N-acetylglucosamine in the lysosome. MAR07575 (EC 3.2.1.96), encoded by ENGASE.
- de-Fuc, GlcNAc removed PA6 (wo peptide linkage) + 2 H2O -> l2n2m2mn + 2 N-acetylneuraminate in the lysosome. MAR07576 (EC 3.4.16.5, 3.2.1.18, 3.2.1.23), encoded by CTSA or NEU2 or NEU3 or GLB1 or NEU4 or NEU1.
- 2 H2O + l2n2m2mn -> 2 galactose + n2m2mn in the lysosome. MAR07577 (EC 3.1.6.4, 3.2.1.18, 3.2.1.23, 3.4.16.5), encoded by CTSA and GALNS and GLB1 and NEU1.
- 2 H2O + n2m2mn -> (alpha-D-mannosyl)2-beta-D-mannosyl-N-acetylglucosamine + 2 N-acetylglucosamine in the lysosome. MAR07578 (EC 3.2.1.52), encoded by HEXB or HEXD or HEXA.
- (alpha-D-mannosyl)2-beta-D-mannosyl-N-acetylglucosamine + 2 H2O -> beta-1,4-mannose-N-acetylglucosamine + 2 mannose in the lysosome. MAR07428 (EC 3.2.1.24), encoded by MAN2B2 or MAN2B1 or MAN2C1.
- beta-1,4-mannose-N-acetylglucosamine + H2O -> mannose + N-acetylglucosamine in the lysosome. MAR07429 (EC 3.2.1.25), encoded by MANBA.
- H2O + n2m2nmasn -> [protein]-L-asparagine + n2m2nm in the lysosome. MAR07585 (EC 3.5.1.26), encoded by AGA.
- H2O + n2m2nm -> n2m2nmn + N-acetylglucosamine in the lysosome. MAR07586, encoded by ENGASE.
- 3 H2O + n2m2nmn -> (alpha-D-mannosyl)2-beta-D-mannosyl-N-acetylglucosamine + 3 N-acetylglucosamine in the lysosome. MAR07587 (EC 3.2.1.52), encoded by HEXB or HEXD or HEXA.
- PPi + trans,trans,cis-geranyl-geranyl-pp -> dimethylallyl-PP + farnesyl-PP in the cytosol. MAR01532 (EC 2.5.1.10), encoded by GGPS1 or FDPS. PMID 9741684, 9054372. Closed in the default model.
- farnesyl-PP + isopentenyl-pPP -> PPi + trans,trans,cis-geranyl-geranyl-pp in the cytosol. Farnesyltranstransferase (Trans, Trans, Cis-Geranylgeranyl Diphosphate-Generating) (EC 6.3.2.17), no gene assigned.
- 16 isopentenyl-pPP + trans,trans,cis-geranyl-geranyl-pp -> dehydrodolichol-diphosphate + 16 PPi in the cytosol. MAR07254 (EC 2.5.1.87), encoded by DHDDS.
- dehydrodolichol-diphosphate + H2O -> dehydrodolichol-phosphate + H+ + Pi in the cytosol. MAR07258, no gene assigned.
- dehydrodolichol-phosphate + H2O -> dehydrodolichol + Pi in the cytosol. MAR07259, no gene assigned.
- dehydrodolichol + H+ + NADPH -> dolichol + NADP+ in the cytosol. MAR07260, no gene assigned.